One subsystem of ModelinRefCondition_csn_c (bgoli/cbmpy-dev), a genome-scale metabolic model of an organism or community that the file does not name: 12 reactions.
The model file names no subsystems; reactions are grouped by the subsystem or pathway that their identifiers have in BiGG, VMH, KEGG or MetaCyc, so a group may be only a fragment of its pathway.

reaction | equation | compartment | EC | gene rule | PMID
2-amino-4-hydroxy-6-hydroxymethyldihydropteridine diphosphokinase | ATP + 2-Amino-4-hydroxy-6-hydroxymethyl-7,8-dihydropteridine => H+ + AMP + 2-Amino-4-hydroxy-6-hydroxymethyl-7,8-dihydropteridine diphosphate | cytosol | - | - | -
dihydropteroate synthase | 2-Amino-4-hydroxy-6-hydroxymethyl-7,8-dihydropteridine diphosphate + 4-Aminobenzoate => Diphosphate + Dihydropteroate | cytosol | 2.5.1.15 | - | -
aminomethyltransferase | H+ + 5-Formyltetrahydrofolate <=> H2O + 5,10-Methenyltetrahydrofolate | cytosol | - | - | -
methenyltetrahydrofolate cyclohydrolase | H2O + 5,10-Methenyltetrahydrofolate <=> H+ + 10-Formyltetrahydrofolate | cytosol | 1.5.1.15, 3.5.4.9 | - | -
formyltetrahydrofolate deformylase | H2O + 10-Formyltetrahydrofolate => H+ + 5,6,7,8-Tetrahydrofolate + Formate | cytosol | 3.5.1.10 | - | -
formate-tetrahydrofolate ligase | ATP + 5,6,7,8-Tetrahydrofolate + Formate => ADP + Phosphate + 10-Formyltetrahydrofolate | cytosol | 6.3.4.3 | - | -
Glycine Cleavage System | NAD+ + 5,6,7,8-Tetrahydrofolate + Glycine => NADH + CO2 + Ammonium + 5,10-Methylenetetrahydrofolate | cytosol | 1.4.4.2, 1.8.1.4, 2.1.2.10 | - | -
5,10-methylenetetrahydrofolate reductase (NADH) | 2 H+ + NADH + 5,10-Methylenetetrahydrofolate => NAD+ + 5-Methyltetrahydrofolate | cytosol | 1.5.1.20 | - | -
methylenetetrahydrofolate dehydrogenase (NADP) | NADP+ + 5,10-Methylenetetrahydrofolate => NADPH + 5,10-Methenyltetrahydrofolate | cytosol | 1.5.1.5 | - | -
methylenetetrahydrofolate dehydrogenase (NAD) | NAD+ + 5,10-Methylenetetrahydrofolate => NADH + 5,10-Methenyltetrahydrofolate | cytosol | 1.5.1.15 | - | -
Tetrahydrofolate_L-glutamate gamma-ligase (ADP-forming) | ATP + L-Glutamate + 5,6,7,8-Tetrahydrofolate <=> ADP + H+ + Phosphate + Tetrahydrofolyl-[Glu](2) | cytosol | 6.3.2.17 | - | -
Glycolaldehyde dehydrogenase | NAD+ + H2O + Glycolaldehyde => 2 H+ + NADH + Glycolate | cytosol | 1.2.1.21 | - | -

Subsystem: Folate Metabolism